One subsystem of Path2Models BMID000000140210, a genome-scale metabolic model of Streptomyces scabies (strain 87.22): 29 reactions and 47 genes.
The model assigns no subsystems; reactions are grouped by the KEGG pathway of their KEGG reaction, so a group may be only a fragment of its pathway. Arrows are two-way because the pipeline did not curate directions.

reaction | equation | compartment | EC | gene rule | PMID
alpha-D-Glucose 1-phosphate 1,6-phosphomutase | alpha-D-glucose 6-phosphate(2-) <-> alpha-D-glucose 1-phosphate(2-) | intracellular | 5.4.2.10, 5.4.2.2, 5.4.2.5, 5.4.2.6, 5.4.2.8 | SCAB_6461 or MetaCyc_GJ76_610_MONOMER | -
UTP:alpha-D-glucose-1-phosphate uridylyltransferase | H(+) + diphosphate(3-) + UDP-D-glucose(2-) <-> H(+) + UTP (3-) + alpha-D-glucose 1-phosphate(2-) | intracellular | 2.7.7.9 | SCAB_53131 or SCAB_86331 or MetaCyc_GJ76_5182_MONOMER or MetaCyc_GJ76_8449_MONOMER | -
UDP-glucose:alpha-D-galactose-1-phosphate uridylyltransferase | alpha-D-galactose 1-phosphate(2-) + UDP-D-glucose(2-) <-> alpha-D-glucose 1-phosphate(2-) + UDP-alpha-D-galactose | intracellular | 2.7.7.12 | SCAB_53991 or MetaCyc_GJ76_5271_MONOMER | -
UDP-glucose 4-epimerase | UDP-D-glucose(2-) <-> UDP-alpha-D-galactose | intracellular | 5.1.3.2 | SCAB_10181 or SCAB_13081 or SCAB_21461 or SCAB_39151 or SCAB_4021 or SCAB_54001 or SCAB_55541 or MetaCyc_GJ76_5272_MONOMER or MetaCyc_GJ76_5424_MONOMER | -
UTP:alpha-D-galactose-1-phosphate uridylyltransferase | H(+) + diphosphate(3-) + UDP-alpha-D-galactose <-> H(+) + UTP (3-) + alpha-D-galactose 1-phosphate(2-) | intracellular | 2.7.7.10 | SCAB_53991 or MetaCyc_GJ76_5271_MONOMER | -
ATP:D-galactose 1-phosphotransferase | H(+) + alpha-D-galactose 1-phosphate(2-) + ADP <-> ATP + D-galactopyranose | intracellular | 2.7.1.6 | SCAB_54011 | -
R03634 | raffinose + D-galactopyranose <-> stachyose + H2O | intracellular | 3.2.1.22 | SCAB_12251 or SCAB_12861 or SCAB_3891 or SCAB_57691 | -
R05549 | melibiose + D-galactopyranose <-> manninotriose + H2O | intracellular | 3.2.1.22 | SCAB_12251 or SCAB_12861 or SCAB_3891 or SCAB_57691 | -
Raffinose galactohydrolase | H2O + raffinose <-> sucrose + D-galactopyranose | intracellular | 3.2.1.22 | SCAB_12251 or SCAB_12861 or SCAB_3891 or SCAB_57691 | -
Galactosylglycerol galactohydrolase | H2O + 3-beta-D-galactosyl-sn-glycerol <-> alditol + D-galactopyranose | intracellular | 3.2.1.22 | SCAB_12251 or SCAB_12861 or SCAB_3891 or SCAB_57691 | -
Epimelibiose galactohydrolase | H2O + Epimelibiose <-> D-mannopyranose + D-galactopyranose | intracellular | 3.2.1.22 | SCAB_12251 or SCAB_12861 or SCAB_3891 or SCAB_57691 | -
Melibiitol galactohydrolase | H2O + 1-O-β-D-glucopyranosyl-D-mannitol <-> D-glucitol + D-galactopyranose | intracellular | 3.2.1.22 | SCAB_12251 or SCAB_12861 or SCAB_3891 or SCAB_57691 | -
3-O-alpha-D-Galactosyl-1D-myo-inositol galactohydrolase | H2O + alpha-D-galactosyl-(1->3)-1D-myo-inositol <-> myo-inositol + D-galactopyranose | intracellular | 3.2.1.22 | SCAB_12251 or SCAB_12861 or SCAB_3891 or SCAB_57691 | -
Lactose galactohydrolase | H2O + lactose <-> D-galactopyranose + alpha-D-glucose | intracellular | 3.2.1.108, 3.2.1.23 | SCAB_15561 or SCAB_19471 or SCAB_44201 | -
ATP:alpha-D-glucose 6-phosphotransferase | H(+) + alpha-D-glucose 6-phosphate(2-) + ADP <-> ATP + alpha-D-glucose | intracellular | 2.7.1.1, 2.7.1.2 | SCAB_18211 or SCAB_50341 or SCAB_67551 or SCAB_82741 or SCAB_33461 | -
alpha-D-Glucose 6-phosphate phosphohydrolase | H2O + alpha-D-glucose 6-phosphate(2-) <-> phosphate + alpha-D-glucose | intracellular | 3.1.3.9 | SCAB_18211 or SCAB_33461 or SCAB_50341 or SCAB_67551 or SCAB_82741 | -
Galactan galactohydrolase | H2O + galactan <-> galactan + D-galactopyranose | intracellular | 3.2.1.23 | SCAB_15561 or SCAB_19471 or SCAB_20471 or SCAB_25581 or SCAB_44201 or SCAB_57701 or SCAB_7361 or SCAB_83491 | -
melibiose galactohydrolase | melibiose + H2O <-> D-glucopyranose + D-galactopyranose | intracellular | 3.2.1.20, 3.2.1.22 | SCAB_12251 or SCAB_12861 or SCAB_3891 or SCAB_57691 | -
sucrose glucohydrolase | sucrose + H2O <-> beta-D-fructofuranose + D-glucopyranose | intracellular | 3.2.1.10, 3.2.1.20, 3.2.1.26, 3.2.1.48 | SCAB_66611 or SCAB_76171 | -
UTP:D-Tagatose 6-phosphate 1-phosphotransferase | 2 H(+) + D-tagatose 1,6-bisphosphate + UDP <-> UTP (3-) + D-tagatofuranose 6-phosphate(2-) | intracellular | 2.7.1.11 | SCAB_28201 or SCAB_67621 or SCAB_78581 or SCAB_50321 | -
ATP:D-tagatose-6-phosphate 1-phosphotransferase | H(+) + D-tagatose 1,6-bisphosphate + ADP <-> ATP + D-tagatofuranose 6-phosphate(2-) | intracellular | 2.7.1.11, 2.7.1.144, 2.7.1.145, 2.7.1.56 | SCAB_50321 or SCAB_28201 or SCAB_67621 or SCAB_78581 | -
CTP:D-Tagatose 6-phosphate 1-phosphotransferase | 2 H(+) + D-tagatose 1,6-bisphosphate + CDP <-> CTP(3-) + D-tagatofuranose 6-phosphate(2-) | intracellular | 2.7.1.11 | SCAB_28201 or SCAB_67621 or SCAB_78581 or SCAB_50321 | -
ITP:D-Tagatose 6-phosphate 1-phosphotransferase | 2 H(+) + D-tagatose 1,6-bisphosphate + IDP <-> ITP(3-) + D-tagatofuranose 6-phosphate(2-) | intracellular | 2.7.1.11 | SCAB_28201 or SCAB_67621 or SCAB_78581 or SCAB_50321 | -
UDP-D-galactopyranose furanomutase | UDP-alpha-D-galactose <-> UDP-alpha-D-galactofuranose | intracellular | 5.4.99.9 | - | -
D-Galactonate hydro-lyase | D-galactonate <-> 2-dehydro-3-deoxy-D-galactonate + H2O | intracellular | 4.2.1.6 | SCAB_63921 or SCAB_87521 or MetaCyc_GJ76_8566_MONOMER | -
ATP:2-dehydro-3-deoxy-galactonokinase | H(+) + ADP + 6-phosphonato-2-dehydro-3-deoxy-D-galactate(3-) <-> 2-dehydro-3-deoxy-D-galactonate + ATP | intracellular | 2.7.1.58 | - | -
D-tagatose 1,6-bisphosphate D-glyceraldehyde-3-phosphate-lyase (glycerone-phosphate-forming) | D-tagatose 1,6-bisphosphate <-> D-glyceraldehyde 3-phosphate + glycerone phosphate | intracellular | 4.1.2.40 | MetaCyc_GJ76_8116_MONOMER | -
2-dehydro-3-deoxy-D-galactonate-6-phosphate D-glyceraldehyde-3-phosphate-lyase (pyruvate-forming) | pyruvate + D-glyceraldehyde 3-phosphate <-> 6-phosphonato-2-dehydro-3-deoxy-D-galactate(3-) | intracellular | 4.1.2.21 | MetaCyc_GJ76_8567_MONOMER | -
N-acetyl-D-galactosamine 6-phosphate amidohydrolase | H2O + N-acetyl-D-galactosamine 6-phosphate <-> acetate + D-galactosamine 6-phosphate | intracellular | 3.5.1.25 | MetaCyc_GJ76_4912_MONOMER | -

Genes: SCAB_6461, MetaCyc_GJ76_610_MONOMER, SCAB_18211, SCAB_50341, SCAB_67551, SCAB_82741, SCAB_33461, SCAB_53131, SCAB_86331, MetaCyc_GJ76_5182_MONOMER, MetaCyc_GJ76_8449_MONOMER, SCAB_12251, SCAB_12861, SCAB_3891, SCAB_57691, SCAB_50321, SCAB_28201, SCAB_67621, SCAB_78581, SCAB_66611, SCAB_76171, SCAB_15561, SCAB_19471, SCAB_44201, SCAB_10181, SCAB_13081, SCAB_21461, SCAB_39151, SCAB_4021, SCAB_54001, SCAB_55541, MetaCyc_GJ76_5272_MONOMER, MetaCyc_GJ76_5424_MONOMER, SCAB_53991, MetaCyc_GJ76_5271_MONOMER, SCAB_54011, SCAB_63921, SCAB_87521, MetaCyc_GJ76_8566_MONOMER, SCAB_20471, SCAB_25581, SCAB_57701, SCAB_7361, SCAB_83491, MetaCyc_GJ76_8116_MONOMER, MetaCyc_GJ76_4912_MONOMER, MetaCyc_GJ76_8567_MONOMER

Subsystem: Galactose metabolism